One subsystem of AGORA2 Lachnobacterium bovis DSM 14045, a genome-scale metabolic model of Lachnobacterium bovis DSM 14045, version 2.01: 98 reactions and 8 genes.
Reactions are grouped by the subsystem they have in other AGORA2 strains.

1. 3-oxoacyl-[acyl-carrier-protein] synthase (n-C10:0), EC 2.3.1.41
   H+ + Malonyl-[acyl-carrier protein] + Octanoyl-ACP (n-C8:0ACP) => 3-Oxodecanoyl-[acyl-carrier protein] + acyl carrier protein + CO2  (cytoplasm)
   Genes: (BLV79_RS05210 or BLV79_RS09195) and BLV79_RS05185
   MetaNetX MNXR81380

2. 3-oxoacyl-[acyl-carrier-protein] reductase (n-C10:0), EC 1.1.1.100
   3-Oxodecanoyl-[acyl-carrier protein] + H+ + NADPH <=> (R)-3-Hydroxydecanoyl-[acyl-carrier protein] + NADP+  (cytoplasm)
   Genes: BLV79_RS05190 or BLV79_RS06425
   MetaNetX MNXR68183

3. 10-methyl-undecanoyl-ACPmalonyl-[acyl-carrier-protein] C-acyltransferase (decarboxylating), EC 2.3.1.41
   10-methyl-undecanoyl-ACP + H+ + Malonyl-[acyl-carrier protein] => 12-methyl-3-oxo-tridecanoyl-ACP + acyl carrier protein + CO2  (cytoplasm)
   Genes: BLV79_RS05185 and (BLV79_RS09195 or BLV79_RS05210)
   MetaNetX MNXR47572

4. 12-methyl-3-oxo-tridecanoyl-ACPNADP+ oxidoreductase, EC 1.1.1.100
   12-methyl-3-oxo-tridecanoyl-ACP + H+ + NADPH <=> 12-methyl-3-hydroxy-tridecanoyl-ACP + NADP+  (cytoplasm)
   Genes: BLV79_RS05190 or BLV79_RS06425
   MetaNetX MNXR27700

5. 3-oxoacyl-[acyl-carrier-protein] synthase (n-C12:0), EC 2.3.1.41
   Decanoyl-ACP (n-C10:0ACP) + H+ + Malonyl-[acyl-carrier protein] => 3-Oxododecanoyl-[acyl-carrier protein] + acyl carrier protein + CO2  (cytoplasm)
   Genes: (BLV79_RS09195 or BLV79_RS05210) and BLV79_RS05185
   MetaNetX MNXR81381

6. 3-oxoacyl-[acyl-carrier-protein] reductase (n-C12:0), EC 1.1.1.100
   3-Oxododecanoyl-[acyl-carrier protein] + H+ + NADPH <=> (R)-3-Hydroxydodecanoyl-[acyl-carrier protein] + NADP+  (cytoplasm)
   Genes: BLV79_RS06425 or BLV79_RS05190
   MetaNetX MNXR68184

7. 12-methyl-tridecanoyl-ACPmalonyl-[acyl-carrier-protein] C-acyltransferase (decarboxylating), EC 2.3.1.41
   12-methyl-tridecanoyl-ACP + H+ + Malonyl-[acyl-carrier protein] => 14-methyl-3-oxo-pentadecanoyl-ACP + acyl carrier protein + CO2  (cytoplasm)
   Genes: BLV79_RS05185 and (BLV79_RS09195 or BLV79_RS05210)
   MetaNetX MNXR47573

8. 14-methyl-3-oxo-pentadecanoyl-ACPNADP+ oxidoreductase, EC 1.1.1.100
   14-methyl-3-oxo-pentadecanoyl-ACP + H+ + NADPH <=> 14-methyl-3-hydroxy-pentadecanoyl-ACP + NADP+  (cytoplasm)
   Genes: BLV79_RS05190 or BLV79_RS06425
   MetaNetX MNXR27704

9. 3-oxoacyl-[acyl-carrier-protein] synthase (n-C14:0), EC 2.3.1.41
   Dodecanoyl-ACP (n-C12:0ACP) + H+ + Malonyl-[acyl-carrier protein] => 3-Oxotetradecanoyl-[acyl-carrier protein] + acyl carrier protein + CO2  (cytoplasm)
   Genes: (BLV79_RS05210 or BLV79_RS09195) and BLV79_RS05185
   MetaNetX MNXR81382

10. 3-oxoacyl-[acyl-carrier-protein] reductase (n-C14:0), EC 1.1.1.100
   3-Oxotetradecanoyl-[acyl-carrier protein] + H+ + NADPH <=> (R)-3-Hydroxytetradecanoyl-[acyl-carrier protein] + NADP+  (cytoplasm)
   Genes: BLV79_RS06425 or BLV79_RS05190
   MetaNetX MNXR68185

11. 3-oxoacyl-[acyl-carrier-protein] synthase (n-C16:0), EC 2.3.1.41
   H+ + Malonyl-[acyl-carrier protein] + Myristoyl-ACP (n-C14:0ACP) => 3-Oxohexadecanoyl-[acyl-carrier protein] + acyl carrier protein + CO2  (cytoplasm)
   Genes: (BLV79_RS05210 or BLV79_RS09195) and BLV79_RS05185
   MetaNetX MNXR81383

12. 3-oxoacyl-[acyl-carrier-protein] reductase (n-C16:0), EC 1.1.1.100
   3-Oxohexadecanoyl-[acyl-carrier protein] + H+ + NADPH <=> R-3-hydroxypalmitoyl-[acyl-carrier protein] + NADP+  (cytoplasm)
   Genes: BLV79_RS06425 or BLV79_RS05190
   MetaNetX MNXR68186

13. 3-oxoacyl-[acyl-carrier-protein] synthase (n-C18:0), EC 2.3.1.41
   H+ + Malonyl-[acyl-carrier protein] + Palmitoyl-ACP (n-C16:0ACP) => 3-Oxooctadecanoyl-[acyl-carrier protein] + acyl carrier protein + CO2  (cytoplasm)
   Genes: BLV79_RS05185 and (BLV79_RS05210 or BLV79_RS09195)
   MetaNetX MNXR79893

14. 3-oxoacyl-[acyl-carrier-protein] reductase (n-C18:0), EC 1.1.1.100
   3-Oxooctadecanoyl-[acyl-carrier protein] + H+ + NADPH <=> (R)-3-Hydroxyoctadecanoyl-[acyl-carrier protein] + NADP+  (cytoplasm)
   Genes: BLV79_RS05190 or BLV79_RS06425
   MetaNetX MNXR27735

15. 2-methylpropionyl-ACPmalonyl-[acyl-carrier-protein] C-acyltransferase (decarboxylating), EC 2.3.1.41
   2-methylpropionyl-ACP,isobutyryl-ACP + H+ + Malonyl-[acyl-carrier protein] => 4-methyl-3-oxo-pentanoyl-ACP + acyl carrier protein + CO2  (cytoplasm)
   Genes: (BLV79_RS05210 or BLV79_RS09195) and BLV79_RS05185
   MetaNetX MNXR47568

16. 4-methyl-3-oxo-pentanoyl-ACPNADP+ oxidoreductase, EC 1.1.1.100
   4-methyl-3-oxo-pentanoyl-ACP + H+ + NADPH <=> 4-methyl-3-hydroxy-pentanoyl-ACP + NADP+  (cytoplasm)
   Genes: BLV79_RS05190 or BLV79_RS06425
   MetaNetX MNXR27684

17. 3-methylbutanoyl-ACPmalonyl-[acyl-carrier-protein] C-acyltransferase (decarboxylating), EC 2.3.1.41
   3-methylbutanoyl-ACP,isovaleryl-ACP + H+ + Malonyl-[acyl-carrier protein] => 5-methyl-3-oxo-hexanoyl-ACP + acyl carrier protein + CO2  (cytoplasm)
   Genes: (BLV79_RS05210 or BLV79_RS09195) and BLV79_RS05185
   MetaNetX MNXR47561

18. 5-methyl-3-oxo-hexanoyl-ACPNADP+ oxidoreductase, EC 1.1.1.100
   5-methyl-3-oxo-hexanoyl-ACP + H+ + NADPH <=> 5-methyl-3-hydroxy-hexanoyl-ACP + NADP+  (cytoplasm)
   Genes: BLV79_RS06425 or BLV79_RS05190
   MetaNetX MNXR27659

19. 5-methyl-3-hydroxy-hexanoyl-ACP hydro-lyase, EC 4.2.1.59
   5-methyl-3-hydroxy-hexanoyl-ACP => 5-methyl-trans-hex-2-enoyl-ACP + H2O  (cytoplasm)
   MetaNetX MNXR27660

20. 5mthex2eACP[c][e]:nad[c]P+ oxidoreductase (A-specific), EC 1.3.1.10
   5-methyl-trans-hex-2-enoyl-ACP + H+ + NADPH => 5-methyl-hexanoyl-ACP + NADP+  (cytoplasm)
   MetaNetX MNXR27661

21. 5-methyl-hexanoyl-ACPmalonyl-[acyl-carrier-protein] C-acyltransferase (decarboxylating), EC 2.3.1.41
   5-methyl-hexanoyl-ACP + H+ + Malonyl-[acyl-carrier protein] => 7-methyl-3-oxo-octanoyl-ACP + acyl carrier protein + CO2  (cytoplasm)
   Genes: (BLV79_RS09195 or BLV79_RS05210) and BLV79_RS05185
   MetaNetX MNXR47562

22. 7-methyl-3-oxo-octanoyl-ACPNADP+ oxidoreductase, EC 1.1.1.100
   7-methyl-3-oxo-octanoyl-ACP + H+ + NADPH <=> 7-methyl-3-hydroxy-octanoyl-ACP + NADP+  (cytoplasm)
   Genes: BLV79_RS06425 or BLV79_RS05190
   MetaNetX MNXR27663

23. 7-methyl-3-hydroxy-octanoyl-ACP hydro-lyase, EC 4.2.1.59
   7-methyl-3-hydroxy-octanoyl-ACP => 7-methyl-trans-oct-2-enoyl-ACP + H2O  (cytoplasm)
   MetaNetX MNXR27664

24. 7mtoct2eACP[c][e]:nad[c]P+ oxidoreductase (A-specific), EC 1.3.1.10
   7-methyl-trans-oct-2-enoyl-ACP + H+ + NADPH => 7-methyl-octanoyl-ACP + NADP+  (cytoplasm)
   MetaNetX MNXR27665

25. 7-methyl-octanoyl-ACPmalonyl-[acyl-carrier-protein] C-acyltransferase (decarboxylating), EC 2.3.1.41
   7-methyl-octanoyl-ACP + H+ + Malonyl-[acyl-carrier protein] => 9-methyl-3-oxo-decanoyl-ACP + acyl carrier protein + CO2  (cytoplasm)
   Genes: (BLV79_RS05210 or BLV79_RS09195) and BLV79_RS05185
   MetaNetX MNXR47563

26. 9-methyl-3-oxo-decanoyl-ACPNADP+ oxidoreductase, EC 1.1.1.100
   9-methyl-3-oxo-decanoyl-ACP + H+ + NADPH <=> 9-methyl-3-hydroxy-decanoyl-ACP + NADP+  (cytoplasm)
   Genes: BLV79_RS05190 or BLV79_RS06425
   MetaNetX MNXR27667

27. 9-methyl-3-hydroxy-decanoyl-ACP hydro-lyase, EC 4.2.1.59
   9-methyl-3-hydroxy-decanoyl-ACP => 9-methyl-trans-dec-2-enoyl-ACP + H2O  (cytoplasm)
   MetaNetX MNXR27668

28. 9-methyl-trans-dec-2-enoyl-ACPNAD+ oxidoreductase (A-specific), EC 1.3.1.9
   9-methyl-trans-dec-2-enoyl-ACP + H+ + NADH => 9-methyl-decanoyl-ACP + NAD+  (cytoplasm)
   MetaNetX MNXR27715

29. 9-methyl-decanoyl-ACPmalonyl-[acyl-carrier-protein] C-acyltransferase (decarboxylating), EC 2.3.1.41
   9-methyl-decanoyl-ACP + H+ + Malonyl-[acyl-carrier protein] => 11-methyl-3-oxo-dodecanoyl-ACP + acyl carrier protein + CO2  (cytoplasm)
   Genes: (BLV79_RS09195 or BLV79_RS05210) and BLV79_RS05185
   MetaNetX MNXR47564

30. 11-methyl-3-oxo-dodecanoyl-ACPNADP+ oxidoreductase, EC 1.1.1.100
   11-methyl-3-oxo-dodecanoyl-ACP + H+ + NADPH <=> 11-methyl-3-hydroxy-dodecanoyl-ACP + NADP+  (cytoplasm)
   Genes: BLV79_RS05190 or BLV79_RS06425
   MetaNetX MNXR27671

31. 11-methyl-3-hydroxy-dodecanoyl-ACP hydro-lyase, EC 4.2.1.59
   11-methyl-3-hydroxy-dodecanoyl-ACP => 11-methyl-trans-dodec-2-enoyl-ACP + H2O  (cytoplasm)
   MetaNetX MNXR27672

32. 11-methyl-trans-dodec-2-enoyl-ACPNAD+ oxidoreductase (A-specific), EC 1.3.1.9
   11-methyl-trans-dodec-2-enoyl-ACP + H+ + NADH => 11-methyl-dodecanoyl-ACP + NAD+  (cytoplasm)
   MetaNetX MNXR27716

33. 11-methyl-dodecanoyl-ACPmalonyl-[acyl-carrier-protein] C-acyltransferase (decarboxylating), EC 2.3.1.41
   11-methyl-dodecanoyl-ACP + H+ + Malonyl-[acyl-carrier protein] => 13-methyl-3-oxo-tetra-decanoyl-ACP + acyl carrier protein + CO2  (cytoplasm)
   Genes: BLV79_RS05185 and (BLV79_RS09195 or BLV79_RS05210)
   MetaNetX MNXR47565

34. 13-methyl-3-oxo-tetra-decanoyl-ACPNADP+ oxidoreductase, EC 1.1.1.100
   13-methyl-3-oxo-tetra-decanoyl-ACP + H+ + NADPH <=> 13-methyl-3-hydroxy-tetra-decanoyl-ACP + NADP+  (cytoplasm)
   Genes: BLV79_RS06425 or BLV79_RS05190
   MetaNetX MNXR27675

35. 13-methyl-3-hydroxy-tetra-decanoyl-ACP hydro-lyase, EC 4.2.1.59
   13-methyl-3-hydroxy-tetra-decanoyl-ACP => 13-methyl-trans-tetra-dec-2-enoyl-ACP + H2O  (cytoplasm)
   MetaNetX MNXR27676

36. 13-methyl-trans-tetra-dec-2-enoyl-ACPNAD+ oxidoreductase (A-specific), EC 1.3.1.9
   13-methyl-trans-tetra-dec-2-enoyl-ACP + H+ + NADH => 13-methyl-tetra-decanoyl-ACP + NAD+  (cytoplasm)
   MetaNetX MNXR27717

37. 13-methyl-tetra-decanoyl-ACPmalonyl-[acyl-carrier-protein] C-acyltransferase (decarboxylating), EC 2.3.1.41
   13-methyl-tetra-decanoyl-ACP + H+ + Malonyl-[acyl-carrier protein] => 15-methyl-3-oxo-hexa-decanoyl-ACP + acyl carrier protein + CO2  (cytoplasm)
   Genes: (BLV79_RS05210 or BLV79_RS09195) and BLV79_RS05185
   MetaNetX MNXR47566

38. 15-methyl-3-oxo-hexa-decanoyl-ACPNADP+ oxidoreductase, EC 1.1.1.100
   15-methyl-3-oxo-hexa-decanoyl-ACP + H+ + NADPH <=> 15-methyl-3-hydroxy-hexa-decanoyl-ACP + NADP+  (cytoplasm)
   Genes: BLV79_RS06425 or BLV79_RS05190
   MetaNetX MNXR27679

39. 15-methyl-3-hydroxy-hexa-decanoyl-ACP hydro-lyase, EC 4.2.1.59
   15-methyl-3-hydroxy-hexa-decanoyl-ACP => 15-methyl-trans-hexa-dec-2-enoyl-ACP + H2O  (cytoplasm)
   MetaNetX MNXR27680

40. 15mtpalm2eACP[c][e]:nad[c]P+ oxidoreductase (A-specific), EC 1.3.1.10
   15-methyl-trans-hexa-dec-2-enoyl-ACP + H+ + NADPH => 15-methyl-hexa-decanoyl-ACP + NADP+  (cytoplasm)
   MetaNetX MNXR27681

41. 4-methyl-3-oxo-hexanoyl-ACPmalonyl-[acyl-carrier-protein] C-acyltransferase (decarboxylating), EC 2.3.1.41
   2-methylbutanoyl-ACP,2-methylbutyryl-ACP + H+ + Malonyl-[acyl-carrier protein] => 4-methyl-3-oxo-hexanoyl-ACP + acyl carrier protein + CO2  (cytoplasm)
   Genes: (BLV79_RS09195 or BLV79_RS05210) and BLV79_RS05185
   MetaNetX MNXR47554

42. 4-methyl-3-oxo-hexanoyl-ACPNADP+ oxidoreductase, EC 1.1.1.100
   4-methyl-3-oxo-hexanoyl-ACP + H+ + NADPH <=> 4-methyl-3-hydroxy-hexanoyl-ACP + NADP+  (cytoplasm)
   Genes: BLV79_RS06425 or BLV79_RS05190
   MetaNetX MNXR27634

43. 4-methyl-3-hydroxy-hexanoyl-ACP hydro-lyase, EC 4.2.1.59
   4-methyl-3-hydroxy-hexanoyl-ACP => 4-methyl-trans-hex-2-enoyl-ACP + H2O  (cytoplasm)
   MetaNetX MNXR27635

44. 4mthex2eACP[c][e]:nad[c]P+ oxidoreductase (A-specific), EC 1.3.1.10
   4-methyl-trans-hex-2-enoyl-ACP + H+ + NADPH => 4-methyl-hexanoyl-ACP + NADP+  (cytoplasm)
   MetaNetX MNXR27636

45. 4-methyl-hexanoyl-ACPmalonyl-[acyl-carrier-protein] C-acyltransferase (decarboxylating), EC 2.3.1.41
   4-methyl-hexanoyl-ACP + H+ + Malonyl-[acyl-carrier protein] => 6-methyl-3-oxo-octanoyl-ACP + acyl carrier protein + CO2  (cytoplasm)
   Genes: BLV79_RS05185 and (BLV79_RS09195 or BLV79_RS05210)
   MetaNetX MNXR47555

46. 6-methyl-3-oxo-octanoyl-ACPNADP+ oxidoreductase, EC 1.1.1.100
   6-methyl-3-oxo-octanoyl-ACP + H+ + NADPH <=> 6-methyl-3-hydroxy-octanoyl-ACP + NADP+  (cytoplasm)
   Genes: BLV79_RS06425 or BLV79_RS05190
   MetaNetX MNXR27638

47. 6-methyl-3-hydroxy-octanoyl-ACP hydro-lyase, EC 4.2.1.59
   6-methyl-3-hydroxy-octanoyl-ACP => 6-methyl-trans-oct-2-enoyl-ACP + H2O  (cytoplasm)
   MetaNetX MNXR27639

48. 6mtoct2eACP[c][e]:nad[c]P+ oxidoreductase (A-specific), EC 1.3.1.10
   6-methyl-trans-oct-2-enoyl-ACP + H+ + NADPH => 6-methyl-octanoyl-ACP + NADP+  (cytoplasm)
   MetaNetX MNXR27640

49. 6-methyl-octanoyl-ACPmalonyl-[acyl-carrier-protein] C-acyltransferase (decarboxylating), EC 2.3.1.41
   6-methyl-octanoyl-ACP + H+ + Malonyl-[acyl-carrier protein] => 8-methyl-3-oxo-decanoyl-ACP + acyl carrier protein + CO2  (cytoplasm)
   Genes: (BLV79_RS05210 or BLV79_RS09195) and BLV79_RS05185
   MetaNetX MNXR47556

50. 8-methyl-3-oxo-decanoyl-ACPNADP+ oxidoreductase, EC 1.1.1.100
   8-methyl-3-oxo-decanoyl-ACP + H+ + NADPH <=> 8-methyl-3-hydroxy-decanoyl-ACP + NADP+  (cytoplasm)
   Genes: BLV79_RS05190 or BLV79_RS06425
   MetaNetX MNXR27642

51. 8-methyl-3-hydroxy-decanoyl-ACP hydro-lyase, EC 4.2.1.59
   8-methyl-3-hydroxy-decanoyl-ACP => 8-methyl-trans-dec-2-enoyl-ACP + H2O  (cytoplasm)
   MetaNetX MNXR27643

52. 8mtdec2eACP[c][e]:nad[c]P+ oxidoreductase (A-specific), EC 1.3.1.10
   8-methyl-trans-dec-2-enoyl-ACP + H+ + NADPH => 8-methyl-decanoyl-ACP + NADP+  (cytoplasm)
   MetaNetX MNXR27644

53. 8-methyl-decanoyl-ACPmalonyl-[acyl-carrier-protein] C-acyltransferase (decarboxylating), EC 2.3.1.41
   8-methyl-decanoyl-ACP + H+ + Malonyl-[acyl-carrier protein] => 10-methyl-3-oxo-dodecanoyl-ACP + acyl carrier protein + CO2  (cytoplasm)
   Genes: (BLV79_RS05210 or BLV79_RS09195) and BLV79_RS05185
   MetaNetX MNXR47557

54. 10-methyl-3-oxo-dodecanoyl-ACPNADP+ oxidoreductase, EC 1.1.1.100
   10-methyl-3-oxo-dodecanoyl-ACP + H+ + NADPH <=> 10-methyl-3-hydroxy-dodecanoyl-ACP + NADP+  (cytoplasm)
   Genes: BLV79_RS06425 or BLV79_RS05190
   MetaNetX MNXR27646

55. 10-methyl-3-hydroxy-dodecanoyl-ACP hydro-lyase, EC 4.2.1.59
   10-methyl-3-hydroxy-dodecanoyl-ACP => 10-methyl-trans-dodec-2-enoyl-ACP + H2O  (cytoplasm)
   MetaNetX MNXR27647

56. 10mtddec2eACP[c][e]:nad[c]P+ oxidoreductase (A-specific), EC 1.3.1.10
   10-methyl-trans-dodec-2-enoyl-ACP + H+ + NADPH => 10-methyl-dodecanoyl-ACP + NADP+  (cytoplasm)
   MetaNetX MNXR27648

57. 10-methyl-dodecanoyl-ACPmalonyl-[acyl-carrier-protein] C-acyltransferase (decarboxylating), EC 2.3.1.41
   10-methyl-dodecanoyl-ACP + H+ + Malonyl-[acyl-carrier protein] => 12-methyl-3-oxo-tetra-decanoyl-ACP + acyl carrier protein + CO2  (cytoplasm)
   Genes: BLV79_RS05185 and (BLV79_RS05210 or BLV79_RS09195)
   MetaNetX MNXR47558

58. 12-methyl-3-oxo-tetra-decanoyl-ACPNADP+ oxidoreductase, EC 1.1.1.100
   12-methyl-3-oxo-tetra-decanoyl-ACP + H+ + NADPH <=> 12-methyl-3-hydroxy-tetra-decanoyl-ACP + NADP+  (cytoplasm)
   Genes: BLV79_RS06425 or BLV79_RS05190
   MetaNetX MNXR27650

59. 12-methyl-3-hydroxy-tetra-decanoyl-ACP hydro-lyase, EC 4.2.1.59
   12-methyl-3-hydroxy-tetra-decanoyl-ACP => 12-methyl-trans-tetra-dec-2-enoyl-ACP + H2O  (cytoplasm)
   MetaNetX MNXR27651

60. 12mtmrs2eACP[c][e]:nad[c]P+ oxidoreductase (A-specific), EC 1.3.1.10
   12-methyl-trans-tetra-dec-2-enoyl-ACP + H+ + NADPH => 12-methyl-tetra-decanoyl-ACP + NADP+  (cytoplasm)
   MetaNetX MNXR27652

61. 12-methyl-tetra-decanoyl-ACPmalonyl-[acyl-carrier-protein] C-acyltransferase (decarboxylating), EC 2.3.1.41
   12-methyl-tetra-decanoyl-ACP + H+ + Malonyl-[acyl-carrier protein] => 14-methyl-3-oxo-hexa-decanoyl-ACP + acyl carrier protein + CO2  (cytoplasm)
   Genes: BLV79_RS05185 and (BLV79_RS09195 or BLV79_RS05210)
   MetaNetX MNXR47559

62. 14-methyl-3-oxo-hexa-decanoyl-ACPNADP+ oxidoreductase, EC 1.1.1.100
   14-methyl-3-oxo-hexa-decanoyl-ACP + H+ + NADPH <=> 14-methyl-3-hydroxy-hexa-decanoyl-ACP + NADP+  (cytoplasm)
   Genes: BLV79_RS06425 or BLV79_RS05190
   MetaNetX MNXR27654

63. 14-methyl-3-hydroxy-hexa-decanoyl-ACP hydro-lyase, EC 4.2.1.59
   14-methyl-3-hydroxy-hexa-decanoyl-ACP => 14-methyl-trans-hexa-dec-2-enoyl-ACP + H2O  (cytoplasm)
   MetaNetX MNXR27655

64. 14mtpalm2eACP[c][e]:nad[c]P+ oxidoreductase (A-specific), EC 1.3.1.10
   14-methyl-trans-hexa-dec-2-enoyl-ACP + H+ + NADPH => 14-methyl-hexa-decanoyl-ACP + NADP+  (cytoplasm)
   MetaNetX MNXR27656

65. 4-methyl-pentanoyl-ACPmalonyl-[acyl-carrier-protein] C-acyltransferase (decarboxylating), EC 2.3.1.41
   4-methyl-pentanoyl-ACP + H+ + Malonyl-[acyl-carrier protein] => 6-methyl-3-oxo-heptanoyl-ACP + acyl carrier protein + CO2  (cytoplasm)
   Genes: BLV79_RS05185 and (BLV79_RS09195 or BLV79_RS05210)
   MetaNetX MNXR47569

66. 6-methyl-3-oxo-heptanoyl-ACPNADP+ oxidoreductase, EC 1.1.1.100
   6-methyl-3-oxo-heptanoyl-ACP + H+ + NADPH <=> 6-methyl-3-hydroxy-heptanoyl-ACP + NADP+  (cytoplasm)
   Genes: BLV79_RS06425 or BLV79_RS05190
   MetaNetX MNXR27688

67. 3-oxoacyl-[acyl-carrier-protein] synthase (n-C6:0), EC 2.3.1.41
   Butyryl-ACP (n-C4:0ACP) + H+ + Malonyl-[acyl-carrier protein] => 3-Oxohexanoyl-[acyl-carrier protein] + acyl carrier protein + CO2  (cytoplasm)
   Genes: (BLV79_RS05210 or BLV79_RS09195) and BLV79_RS05185
   MetaNetX MNXR81385

68. 3-oxoacyl-[acyl-carrier-protein] reductase (n-C6:0), EC 1.1.1.100
   3-Oxohexanoyl-[acyl-carrier protein] + H+ + NADPH <=> (R)-3-Hydroxyhexanoyl-[acyl-carrier protein] + NADP+  (cytoplasm)
   Genes: BLV79_RS06425 or BLV79_RS05190
   MetaNetX MNXR68190

69. 6-methyl-heptanoyl-ACPmalonyl-[acyl-carrier-protein] C-acyltransferase (decarboxylating), EC 2.3.1.41
   6-methyl-heptanoyl-ACP + H+ + Malonyl-[acyl-carrier protein] => 8-methyl-3-oxo-nonanoyl-ACP + acyl carrier protein + CO2  (cytoplasm)
   Genes: (BLV79_RS05210 or BLV79_RS09195) and BLV79_RS05185
   MetaNetX MNXR47570

70. 8-methyl-3-oxo-nonanoyl-ACPNADP+ oxidoreductase, EC 1.1.1.100
   8-methyl-3-oxo-nonanoyl-ACP + H+ + NADPH <=> 8-methyl-3-hydroxy-nonanoyl-ACP + NADP+  (cytoplasm)
   Genes: BLV79_RS05190 or BLV79_RS06425
   MetaNetX MNXR27692

71. 3-oxoacyl-[acyl-carrier-protein] synthase (n-C8:0), EC 2.3.1.41
   H+ + Hexanoyl-ACP (n-C6:0ACP) + Malonyl-[acyl-carrier protein] => 3-Oxooctanoyl-[acyl-carrier protein] + acyl carrier protein + CO2  (cytoplasm)
   Genes: BLV79_RS05185 and (BLV79_RS05210 or BLV79_RS09195)
   MetaNetX MNXR81386

72. 3-oxoacyl-[acyl-carrier-protein] reductase (n-C8:0), EC 1.1.1.100
   3-Oxooctanoyl-[acyl-carrier protein] + H+ + NADPH <=> (R)-3-Hydroxyoctanoyl-[acyl-carrier protein] + NADP+  (cytoplasm)
   Genes: BLV79_RS06425 or BLV79_RS05190
   MetaNetX MNXR68191

73. 8-methyl-nonanoyl-ACPmalonyl-[acyl-carrier-protein] C-acyltransferase (decarboxylating), EC 2.3.1.41
   8-methyl-nonanoyl-ACP + H+ + Malonyl-[acyl-carrier protein] => 10-methyl-3-oxo-undecanoyl-ACP + acyl carrier protein + CO2  (cytoplasm)
   Genes: BLV79_RS05185 and (BLV79_RS09195 or BLV79_RS05210)
   MetaNetX MNXR47571

74. 10-methyl-3-oxo-undecanoyl-ACPNADP+ oxidoreductase, EC 1.1.1.100
   10-methyl-3-oxo-undecanoyl-ACP + H+ + NADPH <=> 10-methyl-3-hydroxy-undecanoyl-ACP + NADP+  (cytoplasm)
   Genes: BLV79_RS06425 or BLV79_RS05190
   MetaNetX MNXR27696

75. 3-hydroxyacyl-CoA ((R)-3-hydroxybutanoyl-CoA), EC 4.2.1.55
   (R)-3-hydroxybutanoyl-CoA(4-) <=> crotonoyl-CoA(4-) + H2O  (cytoplasm)
   Genes: BLV79_RS09155
   MetaNetX MNXR154

76. 3-hydroxyacyl-CoA dehydratase (3-hydroxybutanoyl-CoA), EC 4.2.1.17
   (S)-3-hydroxybutanoyl-CoA(4-) <=> crotonoyl-CoA(4-) + H2O  (cytoplasm)
   MetaNetX MNXR1863

77. Fatty-Acid- Coenzyme A Ligase (Tetradecanoate), EC 6.2.1.3
   ATP + CoA + tetradecanoate (n-C14:0) => AMP + Diphosphate + Tetradecanoyl-CoA (n-C14:0CoA)  (cytoplasm)
   Genes: BLV79_RS09200

78. C160 Fatty Acid Activation, EC 6.2.1.3
   ATP + CoA + Hexadecanoate (n-C16:0) => AMP + Palmitoyl-CoA (n-C16:0CoA) + Diphosphate  (cytoplasm)
   Genes: BLV79_RS09200

79. Fatty-Acid- Coenzyme A Ligase (Hexadecenoate)
   ATP + CoA + Hexadecenoate (n-C16:1) <=> AMP + Hexadecenoyl-CoA (n-C16:1CoA) + Diphosphate  (cytoplasm)
   Genes: BLV79_RS09200
   MetaNetX MNXR99156

80. C180 Fatty Acid Activation, EC 6.2.1.3
   ATP + CoA + octadecanoate (n-C18:0) => AMP + Diphosphate + Stearoyl-CoA (n-C18:0CoA)  (cytoplasm)
   Genes: BLV79_RS09200

81. C181 Fatty Acid Activation, EC 6.2.1.3
   ATP + CoA + octadecenoate (n-C18:1) => AMP + Octadecenoyl-CoA (n-C18:1CoA) + Diphosphate  (cytoplasm)
   Genes: BLV79_RS09200

82. fatty-acid--CoA ligase (ANTEISO15), EC 6.2.1.3
   ATP + CoA + Fatty acid (Anteiso-C15:0) <=> fa4coa,Anteiso-C15:0 CoA Anteisopentadecanoyl-CoA + AMP + Diphosphate  (cytoplasm)
   Genes: BLV79_RS09200
   MetaNetX MNXR27602

83. fatty-acid--CoA ligase (ANTEISO17), EC 6.2.1.3
   ATP + CoA + Fatty acid (Anteiso-C17:0) <=> fa12coa,Anteiso-C17:0 CoA Anteisoheptadecanoyl-CoA + AMP + Diphosphate  (cytoplasm)
   Genes: BLV79_RS09200
   MetaNetX MNXR27605

84. fatty-acid--CoA ligase (ISO14), EC 6.2.1.3
   ATP + CoA + Fatty acid (Iso-C14:0) <=> AMP + fa1coa,Iso-C14:0 CoA Isotetradecanoyl-CoA + Diphosphate  (cytoplasm)
   Genes: BLV79_RS09200
   MetaNetX MNXR27601

85. fatty-acid--CoA ligase (ISO15), EC 6.2.1.3
   ATP + CoA + Fatty acid (Iso-C15:0) <=> AMP + fa3coa,Iso-C15:0 CoA Isopentadecanoyl-CoA + Diphosphate  (cytoplasm)
   Genes: BLV79_RS09200
   MetaNetX MNXR27603

86. fatty-acid--CoA ligase (ISO16), EC 6.2.1.3
   ATP + CoA + Fatty acid (iso-C16:0) <=> AMP + fa6coa,Iso-C16:0 CoA Isohexadecanoyl-CoA + Diphosphate  (cytoplasm)
   Genes: BLV79_RS09200
   MetaNetX MNXR27604

87. fatty-acid--CoA ligase (ISO17), EC 6.2.1.3
   ATP + CoA + Fatty acid (Iso-C17:0) <=> AMP + fa11coa, Iso-C17:0 CoA Isoheptadecanoyl-CoA + Diphosphate  (cytoplasm)
   Genes: BLV79_RS09200
   MetaNetX MNXR27606

88. 3-hydroxyacyl-CoA dehydrogenase (acetoacetyl-CoA), EC 1.1.1.35
   Acetoacetyl-CoA + H+ + NADH <=> (S)-3-hydroxybutanoyl-CoA(4-) + NAD+  (cytoplasm)
   Genes: unknown gene and BLV79_RS04080
   MetaNetX MNXR2899

89. 3-hydroxyacyl-CoA dehydrogenase (3-oxohexanoyl-CoA), EC 1.1.1.35
   3-Oxohexanoyl-CoA + H+ + NADH <=> (S)-3-Hydroxyhexanoyl-CoA + NAD+  (cytoplasm)
   Genes: unknown gene and BLV79_RS04080
   MetaNetX MNXR2901

90. 3-hydroxyacyl-CoA dehydrogenase (3-oxooctanoyl-CoA), EC 1.1.1.35
   3-Oxooctanoyl-CoA + H+ + NADH <=> (S)-3-Hydroxyoctanoyl-CoA + NAD+  (cytoplasm)
   Genes: BLV79_RS04080 and unknown gene
   MetaNetX MNXR2902

91. 3-hydroxyacyl-CoA dehydrogenase (3-oxodecanoyl-CoA), EC 1.1.1.35
   3-Oxodecanoyl-CoA + H+ + NADH <=> (S)-3-Hydroxydecanoyl-CoA + NAD+  (cytoplasm)
   Genes: unknown gene and BLV79_RS04080
   MetaNetX MNXR2903

92. 3-hydroxyacyl-CoA dehydrogenase (3-oxododecanoyl-CoA), EC 1.1.1.35
   3-Oxododecanoyl-CoA + H+ + NADH <=> (S)-3-Hydroxydodecanoyl-CoA + NAD+  (cytoplasm)
   Genes: BLV79_RS04080 and unknown gene
   MetaNetX MNXR2904

93. 3-hydroxyacyl-CoA dehydrogenase (3-oxotetradecanoyl-CoA), EC 1.1.1.35
   3-Oxotetradecanoyl-CoA + H+ + NADH <=> (S)-3-Hydroxytetradecanoyl-CoA + NAD+  (cytoplasm)
   Genes: unknown gene and BLV79_RS04080
   MetaNetX MNXR2905

94. 3-hydroxyacyl-CoA dehydrogenase (3-oxohexadecanoyl-CoA), EC 1.1.1.35
   3-oxopalmitoyl-CoA(4-) + H+ + NADH <=> (S)-3-Hydroxyhexadecanoyl-CoA + NAD+  (cytoplasm)
   Genes: unknown gene and BLV79_RS04080
   MetaNetX MNXR2906

95. 3-hydroxyacyl-CoA dehydrogenase (2-Methylacetoacetyl-CoA), EC 1.1.1.35
   (2S,3S)-3-hydroxy-2-methylbutanoyl-CoA(4-) + NAD+ <=> 2-methylacetoacetyl-CoA(4-) + H+ + NADH  (cytoplasm)
   Genes: unknown gene and BLV79_RS04080
   MetaNetX MNXR2909

96. 3-hydroxyadipyl-CoA dehydrogenase (NADH), EC 1.1.1.35
   (3S)-3-Hydroxyadipyl-CoA + NAD+ => H+ + NADH + 3-Oxoadipyl-CoA  (cytoplasm)
   Genes: BLV79_RS04080 and unknown gene
   MetaNetX MNXR60328

97. beta-ketoacyl-ACP synthase, EC 2.3.1.41
   Acetyl-ACP + H+ + Malonyl-[acyl-carrier protein] => acyl carrier protein + Acetoacetyl-ACP + CO2  (cytoplasm)
   Genes: BLV79_RS05185 and (BLV79_RS09195 or BLV79_RS05210)
   MetaNetX MNXR83172

98. 3-oxoacyl-[acyl-carrier-protein] reductase (n-C4:0), EC 1.1.1.100
   Acetoacetyl-ACP + H+ + NADPH <=> (3R)-3-Hydroxyacyl-[acyl-carrier protein] + NADP+  (cytoplasm)
   Genes: BLV79_RS05190 or BLV79_RS06425
   MetaNetX MNXR74285

Subsystem: Fatty acid synthesis